121114_Recon2betaRecon (opencobra/cobratoolbox): NAD metabolism
Organism: Homo sapiens
23 reactions and 16 genes.

1. NAD kinase (NADK), EC 2.7.1.23
   ATP(4-) + NAD+ => ADP + H+ + NADP+  (cytosol)
   Genes: NADK

2. NAD nucleosidase (NADN), EC 3.2.2.5
   H2O + NAD+ => H+ + ADPribose + Nicotinamide  (cytosol)
   Evidence: PMID 8382685

3. NMN synthetase (NMNS), EC 2.4.2.12
   H+ + 5-Phospho-alpha-D-ribose 1-diphosphate + Nicotinamide => Diphosphate + NMN  (cytosol)
   Evidence: PMID 19513556

4. nicotinamide-nucleotide adenylyltransferase (NMNATr)
   ATP(4-) + H+ + NMN <=> NAD+ + Diphosphate  (cytosol)
   Genes: (NMNAT3) or (NMNAT2) or (NMNAT2)

5. Nicotinamide-D-ribonucleotide amidohydrolase Nicotinate and nicotinamide metabolism EC:3.5.1.42 (r0527)
   H2O + NMN <=> Ammonium + Nicotinate D-ribonucleotide  (cytosol)
   Evidence: PMID 7021549

6. nicotinate-nucleotide adenylyltransferase (NNATr), EC 2.7.7.18
   ATP(4-) + H+ + Nicotinate D-ribonucleotide <=> Diphosphate + Deamino-NAD+  (cytosol)
   Genes: (NMNAT3) or (NMNAT2) or (NMNAT2)
   Evidence: PMID 12574164, 14516279

7. NAD synthase (glutamine-hydrolysing) (NADS2), EC 6.3.5.1
   H2O + ATP(4-) + L-glutamine + Deamino-NAD+ => H+ + NAD+ + L-glutamate(1-) + AMP + Diphosphate  (cytosol)
   Genes: NADSYN1

8. Deamino-NAD+ nucleotidohydrolase Nicotinate and nicotinamide metabolism EC:3.6.1.9 (r0584)
   H2O + Deamino-NAD+ <=> 2 H+ + AMP + Nicotinate D-ribonucleotide  (cytosol)
   Genes: (ALDH1A3) or (ALDH3A1) or (ALDH3B1) or (ALDH3B2) or (U37519.1)
   Evidence: PMID 11579996, 11946484

9. Nicotinate D-ribonucleotide phosphohydrolase (NT5C), EC 3.1.3.5
   H2O + Nicotinate D-ribonucleotide => phosphate + Nicotinate D-ribonucleoside  (cytosol)
   Genes: NT5C2

10. Nicotinate D-ribonucleotide synthase (ATP) (NICRNS), EC 2.7.1.173
   ATP(4-) + Nicotinate D-ribonucleoside => ADP + H+ + Nicotinate D-ribonucleotide  (cytosol)
   Note: no gene or enzyme name known (in kegg) but reaction has to take place. IT

11. Nicotinate D-ribonucleotide:pyrophosphate phosphoribosyltransferase Nicotinate and nicotinamide metabolism EC:2.4.2.11 (r0391)
   Diphosphate + Nicotinate D-ribonucleotide <=> H+ + 5-Phospho-alpha-D-ribose 1-diphosphate + Nicotinate  (cytosol)
   Evidence: PMID 17604275

12. nucleotide phosphatase (NP1), EC 3.4.2.1
   H+ + Nicotinate + alpha-D-Ribose 1-phosphate => phosphate + Nicotinate D-ribonucleoside  (cytosol)
   Genes: PNP

13. Nicotinamide N-methyltransferase (NNMT), EC 2.1.1.1
   S-Adenosyl-L-methionine + Nicotinamide => 1-methylnicotinamide + S-Adenosyl-L-homocysteine  (cytosol)
   Genes: NNMT
   Evidence: PMID 8182091

14. purine-nucleoside phosphorylase (PNP), EC 3.4.2.1
   phosphate + N-Ribosylnicotinamide <=> H+ + Nicotinamide + alpha-D-Ribose 1-phosphate  (cytosol)
   Genes: PNP
   Evidence: PMID 14704851, 9030766

15. NAD nucleosidase,extracellular (NADNe), EC 3.2.2.5
   H2O + NAD(1-) => H+ + D-ribofuranos-5-yl-ADP(2-) + Nicotinamide  (extracellular space)
   Genes: CD38
   Evidence: PMID 8394137

16. NADP nucleosidase (NADPN), EC 3.2.2.6
   H2O + NADP+ => H+ + Nicotinamide + ADP-D-ribose 2'-phosphate(4-)  (cytosol)
   Evidence: PMID 8382685
   Note: See EC 3.2.2.5 for NAD nucleosidase

17. NADP nucleosidase,extracellular (NADPNe), EC 3.2.2.6
   H2O + NADP+(3-) => H+ + ADP-D-ribose 2'-phosphate(4-) + Nicotinamide  (extracellular space)
   Genes: CD38
   Evidence: PMID 8394137
   Note: See EC 3.2.2.5 for NAD nucleosidase

18. nicotinamide-nucleotide adenylyltransferase, mitochondrial (NMNATm), EC 2.7.7.1
   H+ + ATP(4-) + NMN(-) => NAD+ + Diphosphate  (mitochondrion)
   Genes: NMNAT3
   Evidence: PMID 12574164

19. nicotinamide-nucleotide adenylyltransferase (NMNATn), EC 2.7.7.1
   ATP(3-) + H+ + NMN(-) => diphosphate(3-) + NAD(1-)  (nucleus)
   Genes: NMNAT1
   Evidence: PMID 11027696, 11248244, 12574164

20. nicotinate-nucleotide adenylyltransferase, mitochondrial (NNATm), EC 2.7.7.18
   H+ + ATP(4-) + nicotinate D-ribonucleotide(2-) => Diphosphate + Deamino-NAD+  (mitochondrion)
   Genes: NMNAT3
   Evidence: PMID 12574164

21. nicotinate-nucleotide adenylyltransferase (NNATn), EC 2.7.7.18
   ATP(3-) + H+ + nicotinate D-ribonucleotide(2-) => diphosphate(3-) + Deamino-NAD+  (nucleus)
   Genes: NMNAT1
   Evidence: PMID 11027696, 12574164

22. ribosylnicotinamide kinase (RNMK), EC 2.7.1.22
   ATP(4-) + N-Ribosylnicotinamide => ADP + H+ + NMN  (cytosol)
   Genes: NMRK1
   Evidence: PMID 15137942

23. NAD(P) transhydrogenase (THD1m), EC 1.6.1.2
   NADP+ [mitochondrion] + H+ [cytosol] + NADH [mitochondrion] <=> H+ [mitochondrion] + NADPH [mitochondrion] + NAD+ [mitochondrion]
   Genes: (NNT) or (NNT)
   Evidence: PMID 12223207, 8647343, 9524818
   Note: TDV (2-6-2003)

Genes: NADK, CD38, NADSYN1, NMNAT3, NMNAT1, NMNAT2, NNMT, PNP, NT5C2, NMRK1, NNT, ALDH1A3, ALDH3A1, ALDH3B1, ALDH3B2, U37519.1